One subsystem of Saccharomyces cerevisiae-O-971.673428820528 (SandraCastilloPriego/CarveFungi), a genome-scale metabolic model of Saccharomyces cerevisiae: 9 reactions and 9 genes.
The model file names no subsystems; reactions are grouped by the subsystem or pathway that their identifiers have in BiGG, VMH, KEGG or MetaCyc, so a group may be only a fragment of its pathway.

- NADP(3-) + pyridoxine → H+ + NADPH(4-) + pyridoxal in the cytosol. Pyridoxine:NADP+ 4-oxidoreductase (1.1.1.65), encoded by NP_015452.1.
- ATP(4-) + pyridoxal → ADP(3-) + H+ + pyridoxal 5'-phosphate(2-) in the cytosol. ATP:pyridoxal 5'-phosphotransferase (2.7.1.35), encoded by NP_010885.1 or NP_014424.1.
- D-glyceraldehyde 3-phosphate(2-) + L-glutamine zwitterion + aldehydo-D-ribose 5-phosphate(2-) ⇌ L-glutamate + 3 H2O + H+ + phosphate + pyridoxal 5'-phosphate(2-) in the cytosol. D-ribulose 5-phosphate.D-glyceraldehyde 3-phosphate pyridoxal 5'-phosphate-lyase (4.3.3.6), encoded by NP_014066.1 or NP_116596.1 or NP_013814.1 or NP_013813.1.
- dioxygen + pyridoxine → hydrogen peroxide + pyridoxal in the cytosol. pyridoxine:oxygen oxidoreductase (deaminating) (1.1.3.12|1.4.3.5), encoded by NP_009591.1 or NP_011531.1.
- pyridoxaminium(1+) + H2O + dioxygen → pyridoxal + ammonium + hydrogen peroxide in the cytosol. Pyridoxamine:oxygen oxidoreductase (deaminating) (1.4.3.5), encoded by NP_009591.1 or NP_011531.1.
- ATP(4-) + pyridoxaminium(1+) → ADP(3-) + H+ + pyridoxamine 5'-phosphate(1-) in the cytosol. ATP:pyridoxal 5'-phosphotransferase (2.7.1.35), encoded by NP_010885.1 or NP_014424.1.
- H2O + dioxygen + pyridoxamine 5'-phosphate(1-) → hydrogen peroxide + ammonium + pyridoxal 5'-phosphate(2-) in the cytosol. Pyridoxamine-5'-phosphate:oxygen oxidoreductase (deaminating) (1.4.3.5), encoded by NP_009591.1 or NP_011531.1.
- ATP(4-) + pyridoxine → ADP(3-) + H+ + pyridoxine 5'-phosphate(2-) in the cytosol. ATP:pyridoxine 5'-phosphotransferase (2.7.1.35), encoded by NP_010885.1 or NP_014424.1.
- dioxygen + pyridoxine 5'-phosphate(2-) → hydrogen peroxide + pyridoxal 5'-phosphate(2-) in the cytosol. Pyridoxine 5-phosphate:oxygen oxidoreductase (1.4.3.5), encoded by NP_009591.1 or NP_011531.1.

Genes: NP_015452.1, NP_009591.1, NP_011531.1, NP_010885.1, NP_014424.1, NP_014066.1, NP_116596.1, NP_013814.1, NP_013813.1

Subsystem: Vitamin B6 metabolism